AGORA2 Actinobacillus pleuropneumoniae serovar 11 str 56153: Beta-alanine metabolism
Organism: Actinobacillus pleuropneumoniae serovar 11 str 56153
7 reactions and 12 genes.

1. Aminobutyraldehyde Dehydrogenase, EC 1.2.1.-, 1.2.1.19, 1.2.1.3
   4-Aminobutanal + H2O + NAD+ => 4-Aminobutanoate + 2 H+ + NADH  (cytosol)
   Genes: (DRF63_RS10935 or APPSER11_RS10675) or (APPSER11_RS06590 or DRF63_RS06660 or APPSER11_RS00095 or asd)

2. 4-Aminobutyraldehyde:nad[c]+ oxidoreductase, EC 1.2.1.3
   4-Aminobutanal + H2O + NADP+ <=> 4-Aminobutanoate + 2 H+ + NADPH  (cytosol)
   Genes: APPSER11_RS10675 or DRF63_RS10935

3. beta-Alanyl-CoA cmmonia-lyase
   beta-Alanyl-CoA <=> H+ + Ammonium + acryloyl-CoA(4-)  (cytosol)
   Genes: APPSER11_RS06375 or argH

4. beta-Alanyl-N(pai)-methyl-L-histidine hydrolase
   Anserine + H2O <=> 3-Methylhistidine + beta-alanine  (cytosol)
   Genes: WP_005609636.1

5. N-(D-1-carboxyethyl)-beta-alanine:NAD+ oxidoreductase(beta-alanine-forming)
   beta-Alanopine + H2O + NAD+ <=> beta-alanine + H+ + NADH + Pyruvate  (cytosol)
   Genes: APPSER11_RS04630

6. N-Acetyl-beta-alanine amidohydrolase
   H2O + N-Acetyl-beta-alanine <=> Acetate + beta-alanine  (cytosol)
   Genes: nagA or APPSER11_RS09380

7. Beta-Aminopropion Aldehyde:NAD+ Oxidoreductase
   beta-Aminopropion aldehyde + H2O + NAD+ => beta-alanine + 2 H+ + NADH  (cytosol)
   Genes: APPSER11_RS10675 or DRF63_RS10935

Genes: DRF63_RS10935, APPSER11_RS10675, APPSER11_RS06590, DRF63_RS06660, APPSER11_RS00095, asd, APPSER11_RS06375, argH, WP_005609636.1, APPSER11_RS04630, nagA, APPSER11_RS09380